Propanoate metabolism in Escherichia coli PA3
Subsystem of AGORA2 Escherichia coli PA3, a genome-scale metabolic model of Escherichia coli PA3, version 2.01. It holds 11 reactions and 13 genes.

- Acetoacetate + ATP + Coenzyme A -> Acetoacetyl-CoA + AMP + Diphosphate in the cytosol. Acetoacetyl Coenzyme A:Acetate Coa-Transferase (EC 6.2.1.16), encoded by unknown gene and ECPA3_RS14315.
- Succinyl-CoA <-> (R)-methylmalonyl-CoA(5-) in the cytosol. Methylmalonyl-CoA mutase (EC 5.4.99.2), encoded by ECPA3_RS07540.
- 2-Oxobutanoate + Coenzyme A -> Formate + Propanoyl-CoA in the cytosol. 2-Oxobutanoate formate lyase (EC 2.3.1.54), encoded by (ECPA3_RS02325 or ECPA3_RS06575 or ECPA3_RS11605) or ECPA3_RS06575.
- Water + Oxaloacetate + Propanoyl-CoA -> 2-methylcitrate(3-) + Coenzyme A + proton in the cytosol. 2-Methylcitrate Synthase (EC 2.3.3.5), encoded by ECPA3_RS22650.
- 2-methylcitrate(3-) -> (Z)-but-2-ene-1,2,3-tricarboxylate + Water in the cytosol. 2-methylcitrate dehydratase (EC 4.2.1.79), encoded by ECPA3_RS22645.
- (Z)-but-2-ene-1,2,3-tricarboxylate + Water -> (2S,3R)-3-hydroxybutane-1,2,3-tricarboxylate in the cytosol. 2-methylisocitrate dehydratase (EC 4.2.1.99), no gene assigned.
- (2S,3R)-3-hydroxybutane-1,2,3-tricarboxylate <-> Pyruvate + Succinate in the cytosol. methylisocitrate lyase (EC 4.1.3.30), encoded by ECPA3_RS22655.
- hydrogenphosphate + Propanoyl-CoA -> Coenzyme A + Propanoyl phosphate in the cytosol. Phosphate acetyltransferase (EC 2.3.1.8), encoded by ECPA3_RS10710.
- ADP + Propanoyl phosphate <-> ATP + Propionate in the cytosol. Propionate kinase (EC 2.7.2.1), encoded by (ECPA3_RS06570 or ECPA3_RS10715) or ECPA3_RS06570.
- ATP + Coenzyme A + Propionate -> ADP + hydrogenphosphate + Propanoyl-CoA in the cytosol. Acetate Coenzyme A Ligase (ADP-Forming) (EC 6.2.1.13), encoded by ECPA3_RS01675 and ECPA3_RS22640.
- ATP + Coenzyme A + Propionate -> AMP + Propanoyl-CoA + Diphosphate in the cytosol. Acetyl Coenzyme A Synthase (Propionate) (EC 6.2.1.17), encoded by ECPA3_RS22640.